Cell wall biosynthesis in Streptococcus agalactiae GB00115
Subsystem of AGORA2 Streptococcus agalactiae GB00115, a genome-scale metabolic model of Streptococcus agalactiae GB00115, version 2.01. It holds 60 reactions and 34 genes.

reaction | equation | compartment | EC | gene rule | PMID
R07384 | CMP + 2 H+ + Plasmenylethanolamine <=> 1-Alkenyl-2-acylglycerol + CDP-ethanolamine(1-) | cytosol | - | WP_000480024.1 or SAG0312_RS111365 | -
CDP-glycerol polyglycerophosphate glycerophosphotransferase | N-Acetyl-beta-D-mannosaminyl-1,4-N-acetyl-D- glucosaminyldiphosphoundecaprenol + 45 CDPglycerol <=> 45 CMP + 45 H+ + Prenol-45n teichoic acid | cytosol | - | - | -
D-alanine-polyphosphoribitol ligase | 45 D-alanine + 45 ATP + Prenol-45n teichoic acid => 45 AMP + 45 H2O + 45 Diphosphate + Prenol-45n teichoic acid-alanine substituted | cytosol | - | SAG0312_RS114680 and (SAG0312_RS114685 or dltC [WP_000351975.1]) and SAG0312_RS114675 and SAG0312_RS114690 | -
Teichoic acid D-alanine substituted export | Peptidoglycan polymer (n-1 subunits) + Prenol-45n teichoic acid-alanine substituted <=> glycerol teichoic acid (n=45), linked, D-ala substituted + Undecaprenyl phosphate | cytosol | - | - | -
UDP-N-acetylglucosamine:undecaprenylphosphate N-acetylglucosamine -1-phosphate transferase | UDP-N-acetyl-alpha-D-glucosamine(2-) + Undecaprenyl phosphate => UMP + Undecaprenyl diphospho N-acetyl-glucosamine | cytosol | 2.7.8.33 | SAG0312_RS116750 | -
Minor teichoic acid synthesis (n=30) | H2O + 30 UDP-N-acetyl-D-galactosamine(2-) + 30 UDPglucose <=> minor teichoic acid (acetylgalactosamine glucose phosphate, n=30) + 30 UDP + 30 UMP | cytosol | - | - | -
phospho-N-acetylmuramoyl-pentapeptide-transferase (gamma-glutamate) | UDP-N-acetylmuramoyl-L-alanyl-gamma-D-glutamyl-L-lysyl-D-alanyl-D-alanine + Undecaprenyl phosphate => Undecaprenyl-diphospho-N-acetylmuramoyl-L-alanyl-gamma-D-glutamyl-L-lysyl-D-alanyl-D-alanine + UMP | cytosol | 2.7.8.13 | WP_000480024.1 or SAG0312_RS111365 | -
UDP-N-acetylglucosamine-N-acetylmuramyl-(pentapeptide)pyrophosphoryl-undecaprenol N-acetylglucosamine transferase | Undecaprenyl-diphospho-N-acetylmuramoyl-L-alanyl-gamma-D-glutamyl-L-lysyl-D-alanyl-D-alanine + UDP-N-acetyl-alpha-D-glucosamine(2-) => H+ + Undecaprenyl-diphospho-N-acetylmuramoyl-(N-acetylglucosamine)-L-alanyl-gamma-D-glutamyl-L-lysyl-D-alanyl-D-alanine + UDP | cytosol | 2.4.1.227 | SAG0312_RS116130 or QOR44_RS02635 [WP_000516700.1] | -
glutamine synthetase (uaaGgla) | ATP + Ammonium + Undecaprenyl-diphospho-N-acetylmuramoyl-(N-acetylglucosamine)-L-alanyl-gamma-D-glutamyl-L-lysyl-D-alanyl-D-alanine => ADP + H+ + phosphate + Undecaprenyl-diphospho-N-acetylmuramoyl-(N-acetylglucosamine)-L-alanyl-D-isoglutaminyl-L-lysyl-D-alanyl-D-alanine | cytosol | 6.3.1.2 | SAG0312_RS114810 | -
phospho-N-acetylmuramoyl-pentapeptide-transferase (meso-2,6-diaminopimelate) | Undecaprenyl phosphate + UDP-N-acetylmuramoyl-L-alanyl-D-glutamyl-meso-2,6-diaminopimeloyl-D-alanyl-D-alanine => Undecaprenyl-diphospho-N-acetylmuramoyl-L-alanyl-D-glutamyl-meso-2,6-diaminopimeloyl-D-alanyl-D-alanine + UMP | cytosol | 2.7.8.13 | WP_000480024.1 or SAG0312_RS111365 | -
UDP-N-acetylglucosamine-N-acetylmuramyl-(pentapeptide)pyrophosphoryl-undecaprenol N-acetylglucosamine transferase | UDP-N-acetyl-alpha-D-glucosamine(2-) + Undecaprenyl-diphospho-N-acetylmuramoyl-L-alanyl-D-glutamyl-meso-2,6-diaminopimeloyl-D-alanyl-D-alanine => H+ + Undecaprenyl-diphospho-N-acetylmuramoyl-(N-acetylglucosamine)-L-ala-D-glu-meso-2,6-diaminopimeloyl-D-ala-D-ala + UDP | cytosol | 2.4.1.227 | QOR44_RS02635 [WP_000516700.1] or SAG0312_RS116130 | -
glutamine synthetase (uaagmda) | ATP + Ammonium + Undecaprenyl-diphospho-N-acetylmuramoyl-(N-acetylglucosamine)-L-ala-D-glu-meso-2,6-diaminopimeloyl-D-ala-D-ala => ADP + H+ + phosphate + Undecaprenyl-diphospho-N-acetylmuramoyl-(N-acetylglucosamine)-L-alanyl-D-glutaminyl-meso-2,6-diaminopimeloyl-D-alanyl-D-alanine | cytosol | 6.3.1.2 | SAG0312_RS114810 | -
Peptidoglycan subunit synthesis | Peptidoglycan polymer (n-1 subunits) + H+ + Undecaprenyl-diphospho-N-acetylmuramoyl-(N-acetylglucosamine)-L-ala-D-glu-meso-2,6-diaminopimeloyl-D-ala-D-ala => Peptidoglycan polymer (n subunits) + CO2 + Undecaprenyl diphosphate | cytosol | - | SAG0312_RS111415 or SAG0312_RS116920 or SAG0312_RS112450 | -
undecaprenyl-diphosphatase | H2O + Undecaprenyl diphosphate => H+ + phosphate + Undecaprenyl phosphate | cytosol | 3.6.1.27 | WP_000905327.1 or SAG0312_RS116760 | -
Teichoic acid glucose substituted export | Peptidoglycan polymer (n-1 subunits) + Prenol-45n teichoic acid-glucose substituted <=> glycerol teichoic acid (n=45), linked, glucose substituted + Undecaprenyl phosphate | cytosol | - | - | -
Teichoic acid unsubstituted export | Peptidoglycan polymer (n-1 subunits) + Prenol-45n teichoic acid <=> glycerol teichoic acid (n=45), linked, unsubstituted + Undecaprenyl phosphate | cytosol | - | - | -
Polyglycerol-phosphate alpha-glucosyltransferase | Prenol-45n teichoic acid + 45 UDPglucose <=> 45 H+ + Prenol-45n teichoic acid-glucose substituted + 45 UDP | cytosol | - | - | -
Ethanolamine ammonia-lyase | Ethanolamine => Acetaldehyde + Ammonium | cytosol | 4.3.1.7 | SAG0312_RS119335 or WP_000625675.1 | -
glucosamine-1-phosphate N-acetyltransferase | Acetyl-CoA + D-Glucosamine 1-phosphate => N-Acetyl-D-glucosamine 1-phosphate + CoA + H+ | cytosol | 2.3.1.157 | 1154903.3.706_5_4.peg | -
glutamine synthetase (uaaAgld) | ATP + Ammonium + Undecaprenyl-diphospho-N-acetylmuramoyl-(N-acetylglucosamine)-L-alanyl-D-glutamyl-L-lysyl-D-alanyl-D-alanine => ADP + H+ + phosphate + Undecaprenyl-diphospho-N-acetylmuramoyl-(N-acetylglucosamine)-L-alanyl-D-glutaminyl-L-lysyl-D-alanyl-D-alanine | cytosol | 6.3.1.2 | SAG0312_RS114810 | -
Hexadecanoyl(palmitoyl)-glycerol-3-phosphate O-acyltransferase | Glycerol 3-phosphate + fa6coa,Iso-C16:0 CoA Isohexadecanoyl-CoA <=> 1-hexadecanoyl-sn-glycerol 3-phosphate + CoA | cytosol | - | WP_001021321.1 or (SAG0312_RS113315 and SAG0312_RS119850) | -
isoheptadecanoyl-UDP-glucosyltransferase (monoglucosyl) | 1,2-Diisoheptadecanoyl-sn-glycerol + UDPglucose <=> H+ + Monoglucosyl-1,2 diisoheptadecanoylglycerol + UDP | cytosol | - | - | -
isoheptadecanoyl-UDP-glucosyltransferase (diglucosyl) | Monoglucosyl-1,2 diisoheptadecanoylglycerol + UDPglucose <=> Diglucosyl-1,2 diisoheptadecanoylglycerol + H+ + UDP | cytosol | - | - | -
isoheptadecanoyl-lipoteichoic acid synthesis (n=24), linked, unsubstituted | 24 CDPglycerol + Diglucosyl-1,2 diisoheptadecanoylglycerol <=> 24 CMP + 24 H+ + Isoheptadecanoyllipoteichoic acid (n=24), linked, unsubstituted | cytosol | 2.7.8.12 | - | -
Isoheptadecanoyl-lipoteichoic acid synthesis n=24 linked glucose substituted | Isoheptadecanoyllipoteichoic acid (n=24), linked, unsubstituted + 24 UDPglucose <=> 24 H+ + Isoheptadecanoyllipoteichoic acid (n=24), linked, glucose substituted + 24 UDP | cytosol | - | - | -
Isoheptadecanoyl-lipoteichoic acid synthesis n=24 unlinked D-alanine substituted | 24 D-alanine + 24 ATP + Isoheptadecanoyllipoteichoic acid (n=24), linked, unsubstituted => 24 AMP + 24 H2O + Isoheptadecanoyllipoteichoic acid (n=24), linked, D-alanine substituted + 24 Diphosphate | cytosol | - | SAG0312_RS114690 | -
isoheptadecanoyl-lipoteichoic acid synthesis (n=24), linked, N-acetylglucosamine substituted | Isoheptadecanoyllipoteichoic acid (n=24), linked, unsubstituted + 24 UDP-N-acetyl-alpha-D-glucosamine(2-) <=> 24 H+ + Isoheptadecanoyllipoteichoic acid (n=24), linked, N-acetyl-D-glucosamine + 24 UDP | cytosol | 2.7.8.- | SAG0312_RS116750 | -
phosphoglucosamine mutase | D-Glucosamine 1-phosphate <=> D-Glucosamine 6-phosphate | cytosol | 5.4.2.10 | 1154903.3.177_3.peg | -
Stearoyl-glycerol-3-phosphate O-acyltransferase | Glycerol 3-phosphate + Stearoyl-CoA (n-C18:0CoA) => 1-octadecanoyl-sn-glycerol 3-phosphate + CoA | cytosol | - | WP_001021321.1 or (SAG0312_RS113315 and SAG0312_RS119850) | -
Stearoyl-UDP-glucosyltransferase monoglucosyl | 1,2-Diacyl-sn-glycerol (dioctadecanoyl, n-C18:0) + UDPglucose => H+ + Monoglucosyl-1,2 distearoylglycerol + UDP | cytosol | - | - | -
Stearoyl-UDP-glucosyltransferase diglucosyl | Monoglucosyl-1,2 distearoylglycerol + UDPglucose => Diglucosyl-1,2 distearoylglycerol + H+ + UDP | cytosol | - | - | -
stearoyl-lipoteichoic acid synthesis (n=24), linked, unsubstituted | 24 CDPglycerol + Diglucosyl-1,2 distearoylglycerol <=> 24 CMP + 24 H+ + Stearoyllipoteichoic acid (n=24), linked, unsubstituted | cytosol | 2.7.8.12 | - | -
Stearoyl-lipoteichoic acsd synthesis n=24 linked glucose substituted | Stearoyllipoteichoic acid (n=24), linked, unsubstituted + 24 UDPglucose <=> 24 H+ + Stearoyllipoteichoic acid (n=24), linked, glucose substituted + 24 UDP | cytosol | - | - | -
Stearoyl-lipoteichoic acid synthesis n=24 unlinked D-alanine substituted | 24 D-alanine + 24 ATP + Stearoyllipoteichoic acid (n=24), linked, unsubstituted => 24 AMP + 24 H2O + 24 Diphosphate + Stearoyllipoteichoic acid (n=24), linked, D-alanine substituted | cytosol | - | SAG0312_RS114690 | -
stearoyl-lipoteichoic acid synthesis (n=24), linked, N-acetylglucosamine substituted | Stearoyllipoteichoic acid (n=24), linked, unsubstituted + 24 UDP-N-acetyl-alpha-D-glucosamine(2-) <=> 24 H+ + Stearoyllipoteichoic acid (n=24), linked, N-acetyl-D-glucosamine + 24 UDP | cytosol | 2.7.8.- | SAG0312_RS116750 | -
Tetradecanoyl-CoA(myristoyl)-glycerol-3-phosphate O-acyltransferase | Glycerol 3-phosphate + Tetradecanoyl-CoA (n-C14:0CoA) <=> 1-tetradecanoyl-sn-glycerol 3-phosphate + CoA | cytosol | - | WP_001021321.1 or (SAG0312_RS113315 and SAG0312_RS119850) | -
DTDP-4-Dehydrorhamnose 3, 5-Epimerase | dTDP-4-dehydro-6-deoxy-alpha-D-glucose(2-) => dTDP-4-dehydro-6-deoxy-L-mannose(2-) | cytosol | 5.1.3.13 | SAG0312_RS112795 or WP_000139163.1 | -
anteisoheptadecanoyl-lipoteichoic acid synthesis (n=24), linked, unsubstituted | 24 CDPglycerol + Diglucosyl-1,2 dianteisoheptadecanoylglycerol <=> Anteisoheptadecanoyllipoteichoic acid (n=24), linked, unsubstituted + 24 CMP + 24 H+ | cytosol | 2.7.8.12 | - | -
Anteisoheptadecanoyl-lipoteichoic acid synthesis n=24 linked glucose substituted | Anteisoheptadecanoyllipoteichoic acid (n=24), linked, unsubstituted + 24 UDPglucose <=> Anteisoheptadecanoyllipoteichoic acid (n=24), linked, glucose substituted + 24 H+ + 24 UDP | cytosol | - | - | -
Anteisoheptadecanoyl-lipoteichoic acid synthesis n=24 unlinked D-alanine substituted | Anteisoheptadecanoyllipoteichoic acid (n=24), linked, unsubstituted + 24 D-alanine + 24 ATP => Anteisoheptadecanoyllipoteichoic acid (n=24), linked, D-alanine substituted + 24 AMP + 24 H2O + 24 Diphosphate | cytosol | - | SAG0312_RS114690 | -
anteisoheptadecanoyl-lipoteichoic acid synthesis (n=24), linked, N-acetylglucosamine substituted | Anteisoheptadecanoyllipoteichoic acid (n=24), linked, unsubstituted + 24 UDP-N-acetyl-alpha-D-glucosamine(2-) <=> Anteisoheptadecanoyllipoteichoic acid (n=24), linked, N-acetyl-D-glucosamine + 24 H+ + 24 UDP | cytosol | 2.7.8.- | SAG0312_RS116750 | -
Myristoyl-lipoteichoic acid synthesis n=24 unlinked D-alanine substituted | 24 D-alanine + 24 ATP + Myristoyllipoteichoic acid (n=24), linked, unsubstituted => 24 AMP + 24 H2O + Myristoyllipoteichoic acid (n=24), linked, D-alanine substituted + 24 Diphosphate | cytosol | - | SAG0312_RS114690 | -
Palmitoyl-lipoteichoic acid synthesis n=24 unlinked D-alanine substituted | 24 D-alanine + 24 ATP + Palmitoyllipoteichoic acid (n=24), linked, unsubstituted => 24 AMP + 24 H2O + Palmitoyllipoteichoic acid (n=24), linked, D-alanine substituted + 24 Diphosphate | cytosol | - | SAG0312_RS114690 | -
Anteisopentadecanoyl-lipoteichoic acid synthesis n=24 unlinked D-alanine substituted | Anteisopentadecanoyllipoteichoic acid (n=24), linked, unsubstituted + 24 D-alanine + 24 ATP => Anteisopentadecanoyllipoteichoic acid (n=24), linked, D-alanine substituted + 24 AMP + 24 H2O + 24 Diphosphate | cytosol | - | SAG0312_RS114690 | -
Isotetradecanoyl-lipoteichoic acid synthesis n=24 unlinked D-alanine substituted | 24 D-alanine + 24 ATP + Isotetradecanoyllipoteichoic acid (n=24), linked, unsubstituted => 24 AMP + 24 H2O + Isotetradecanoyllipoteichoic acid (n=24), linked, D-alanine substituted + 24 Diphosphate | cytosol | - | SAG0312_RS114690 | -
Isopentadecanoyl-lipoteichoic acid synthesis n=24 unlinked D-alanine substituted | 24 D-alanine + 24 ATP + Isopentadecanoyllipoteichoic acid (n=24), linked, unsubstituted => 24 AMP + 24 H2O + Isopentadecanoyllipoteichoic acid (n=24), linked, D-alanine substituted + 24 Diphosphate | cytosol | - | SAG0312_RS114690 | -
Isohexadecanoyl-lipoteichoic acid synthesis n=24 unlinked D-alanine substituted | 24 D-alanine + 24 ATP + Isohexadecanoyllipoteichoic acid (n=24), linked, unsubstituted => 24 AMP + 24 H2O + Isohexadecanoyllipoteichoic acid (n=24), linked, D-alanine substituted + 24 Diphosphate | cytosol | - | SAG0312_RS114690 | -
myristoyl-lipoteichoic acid synthesis (n=24), linked, N-acetylglucosamine substituted | Myristoyllipoteichoic acid (n=24), linked, unsubstituted + 24 UDP-N-acetyl-alpha-D-glucosamine(2-) <=> 24 H+ + Myristoyllipoteichoic acid (n=24), linked, N-acetyl-D-glucosamine + 24 UDP | cytosol | 2.7.8.- | SAG0312_RS116750 | -
palmitoyl-lipoteichoic acid synthesis (n=24), linked, N-acetylglucosamine substituted | Palmitoyllipoteichoic acid (n=24), linked, unsubstituted + 24 UDP-N-acetyl-alpha-D-glucosamine(2-) <=> 24 H+ + Palmitoyllipoteichoic acid (n=24), linked, N-acetyl-D-glucosamine + 24 UDP | cytosol | 2.7.8.- | SAG0312_RS116750 | -
anteisopentadecanoyl-lipoteichoic acid synthesis (n=24), linked, N-acetylglucosamine substituted | Anteisopentadecanoyllipoteichoic acid (n=24), linked, unsubstituted + 24 UDP-N-acetyl-alpha-D-glucosamine(2-) <=> Anteisopentadecanoyllipoteichoic acid (n=24), linked, N-acetyl-D-glucosamine + 24 H+ + 24 UDP | cytosol | 2.7.8.- | SAG0312_RS116750 | -
isotetradecanoyl-lipoteichoic acid synthesis (n=24), linked, N-acetylglucosamine substituted | Isotetradecanoyllipoteichoic acid (n=24), linked, unsubstituted + 24 UDP-N-acetyl-alpha-D-glucosamine(2-) <=> 24 H+ + Isotetradecanoyllipoteichoic acid (n=24), linked, N-acetyl-D-glucosamine + 24 UDP | cytosol | 2.7.8.- | SAG0312_RS116750 | -
isopentadecanoyl-lipoteichoic acid synthesis (n=24), linked, N-acetylglucosamine substituted | Isopentadecanoyllipoteichoic acid (n=24), linked, unsubstituted + 24 UDP-N-acetyl-alpha-D-glucosamine(2-) <=> 24 H+ + Isopentadecanoyllipoteichoic acid (n=24), linked, N-acetyl-D-glucosamine + 24 UDP | cytosol | 2.7.8.- | SAG0312_RS116750 | -
isohexadecanoyl-lipoteichoic acid synthesis (n=24), linked, N-acetylglucosamine substituted | Isohexadecanoyllipoteichoic acid (n=24), linked, unsubstituted + 24 UDP-N-acetyl-alpha-D-glucosamine(2-) <=> 24 H+ + Isohexadecanoyllipoteichoic acid (n=24), linked, N-acetyl-D-glucosamine + 24 UDP | cytosol | 2.7.8.- | SAG0312_RS116750 | -
UDP-N-acetylenolpyruvoylglucosamine reductase | H+ + NADPH + UDP-N-acetyl-3-O-(1-carboxyvinyl)-D-glucosamine => NADP+ + UDP-N-acetylmuramate | cytosol | 1.1.1.158 | murB [WP_000598027.1] or SAG0312_RS118145 | -
UDP-N-acetylmuramoyl-L-alanine synthetase | L-alanine + ATP + UDP-N-acetylmuramate => ADP + H+ + phosphate + UDP-N-acetylmuramoyl-L-alanine | cytosol | 6.3.2.8 | SAG0312_RS115490 | -
UDP-N-acetylmuramoyl-L-alanyl-D-glutamate synthetase | ATP + D-Glutamate + UDP-N-acetylmuramoyl-L-alanine => ADP + H+ + phosphate + UDP-N-acetylmuramoyl-L-alanyl-D-glutamate | cytosol | 6.3.2.9 | WP_000849678.1 or SAG0312_RS116135 | -
UDP-N-acetylmuramoyl-L-alanyl-D-glutamate:L-lysine ligase | ATP + L-lysine + UDP-N-acetylmuramoyl-L-alanyl-D-glutamate <=> ADP + H+ + phosphate + UDP-N-acetylmuramoyl-L-alanyl-alpha-D-glutamyl-L-lysine | cytosol | - | SAG0312_RS119090 or WP_000412418.1 | -
UDP-N-acetylmuramoyl-L-alanyl-D-glutamyl-meso-2,6-diaminopimelate synthetase | meso-2,6-Diaminoheptanedioate + ATP + UDP-N-acetylmuramoyl-L-alanyl-D-glutamate => ADP + H+ + phosphate + UDP-N-acetylmuramoyl-L-alanyl-D-gamma-glutamyl-meso-2,6-diaminopimelate | cytosol | 6.3.2.13 | WP_000628277.1 | -
UDP-N-acetylmuramoyl-L-alanyl-D-glutamyl-meso-2,6-diaminopimeloyl-D-alanyl-D-alanine synthetase | D-Alanyl-D-alanine + ATP + UDP-N-acetylmuramoyl-L-alanyl-D-gamma-glutamyl-meso-2,6-diaminopimelate => ADP + H+ + phosphate + UDP-N-acetylmuramoyl-L-alanyl-D-glutamyl-meso-2,6-diaminopimeloyl-D-alanyl-D-alanine | cytosol | 6.3.2.15 | - | -
Undecaprenyl diphosphate synthase | Farnesyl diphosphate + 8 Isopentenyl diphosphate => 8 Diphosphate + Undecaprenyl diphosphate | cytosol | 2.5.1.31 | SAG0312_RS111670 | -

Genes: SAG0312_RS116750, SAG0312_RS114680, SAG0312_RS114685, dltC, SAG0312_RS114675, SAG0312_RS114690, SAG0312_RS119090, WP_000412418.1, WP_000480024.1, SAG0312_RS111365, SAG0312_RS119335, WP_000625675.1, 1154903.3.706_5_4.peg, SAG0312_RS114810, WP_001021321.1, SAG0312_RS113315, SAG0312_RS119850, SAG0312_RS111415, SAG0312_RS116920, SAG0312_RS112450, 1154903.3.177_3.peg, SAG0312_RS112795, WP_000139163.1, WP_000628277.1, SAG0312_RS116130, QOR44_RS02635, WP_000849678.1, SAG0312_RS116135, SAG0312_RS115490, murB, SAG0312_RS118145, WP_000905327.1, SAG0312_RS116760, SAG0312_RS111670